Cardiolipin Biosynthesis CL(16:0/16:1(9Z)/18:0/18:0) (SMP0027075, PW027952)

Organism: Homo sapiens
Category: Metabolic

Description
Cardiolipin (CL) is an important component of the inner mitochondrial membrane where it constitutes about 20% of the total lipid composition. It is essential for the optimal function of numerous enzymes that are involved in mitochondrial energy metabolism. (Wikipedia) Cardiolipin biosynthesis occurs mainly in the mitochondria, but there also exists an alternative synthesis route for CDP-diacylglycerol that takes place in the endoplasmic reticulum. This second route may supplement this pathway. All membrane-localized enzymes are coloured dark green in the image. First, dihydroxyacetone phosphate (or glycerone phosphate) from glycolysis is used by the cytosolic enzyme glycerol-3-phosphate dehydrogenase [NAD(+)] to synthesize sn-glycerol 3-phosphate. Second, the mitochondrial outer membrane enzyme glycerol-3-phosphate acyltransferase esterifies an acyl-group to the sn-1 position of sn-glycerol 3-phosphate to form 1-acyl-sn-glycerol 3-phosphate (lysophosphatidic acid or LPA). Third, the enzyme 1-acyl-sn-glycerol-3-phosphate acyltransferase converts LPA into phosphatidic acid (PA or 1,2-diacyl-sn-glycerol 3-phosphate) by esterifying an acyl-group to the sn-2 position of the glycerol backbone. PA is then transferred to the inner mitochondrial membrane to continue cardiolipin synthesis. Fourth, magnesium-dependent phosphatidate cytidylyltransferase catalyzes the conversion of PA into CDP-diacylglycerol. Fifth, CDP-diacylglycerol--glycerol-3-phosphate 3-phosphatidyltransferase synthesizes phosphatidylglycerophosphate (PGP). Sixth, phosphatidylglycerophosphatase and protein-tyrosine phosphatase dephosphorylates PGP to form phosphatidylglycerol (PG). Last, cardiolipin synthase catalyzes the synthesis of cardiolipin by transferring a phosphatidyl group from a second CDP-diacylglycerol to PG. It requires a divalent metal cation cofactor.

Reactions and transport
1. NADH + Dihydroxyacetone phosphate + Hydrogen Ion => NAD + Glycerol 3-phosphate; enzyme: Glycerol-3-phosphate dehydrogenase [NAD(+)], cytoplasmic (GPD1)
2. Palmityl-CoA + Glycerol 3-phosphate => Coenzyme A + LPA(16:0/0:0); enzyme: Glycerol-3-phosphate acyltransferase 1, mitochondrial (GPAM)
3. LPA(16:0/0:0) + Palmitoleyl-CoA => Coenzyme A + PA(16:0/16:1(9Z)); enzyme: 1-acyl-sn-glycerol-3-phosphate acyltransferase epsilon (AGPAT5)
4. Cytidine triphosphate + PA(16:0/16:1(9Z)) => CDP-DG(16:0/16:1(9Z)) + Pyrophosphate; enzyme: Phosphatidate cytidylyltransferase 2 (CDS2); EC 2.7.7.41
5. CDP-DG(16:0/16:1(9Z)) + Glycerol 3-phosphate => PGP(16:0/16:1(9Z)) + Cytidine monophosphate; enzyme: CDP-diacylglycerol--glycerol-3-phosphate 3-phosphatidyltransferase, mitochondrial (PGS1); EC 2.7.8.5
6. PGP(16:0/16:1(9Z)) + Water => PG(16:0/16:1(9Z)) + Phosphate; enzyme: Phosphatidylglycerophosphatase and protein-tyrosine phosphatase 1 (PTPMT1)
7. PG(16:0/16:1(9Z)) + CDP-DG(18:0/18:0) => Cytidine monophosphate + CL(16:0/16:1(9Z)/18:0/18:0); enzyme: Cardiolipin synthase (CRLS1)

Linked pathways
Glycolysis via Dihydroxyacetone phosphate

Proteins
Phosphatidate cytidylyltransferase 2 (CDS2, O95674); Cardiolipin synthase (CRLS1, Q9UJA2); CDP-diacylglycerol--glycerol-3-phosphate 3-phosphatidyltransferase, mitochondrial (PGS1, Q32NB8); Glycerol-3-phosphate acyltransferase 1, mitochondrial (GPAM, Q9HCL2); Glycerol-3-phosphate dehydrogenase [NAD(+)], cytoplasmic (GPD1, P21695); Phosphatidylglycerophosphatase and protein-tyrosine phosphatase 1 (PTPMT1, Q8WUK0); 1-acyl-sn-glycerol-3-phosphate acyltransferase epsilon (AGPAT5, Q9NUQ2)

Metabolites
CDP-DG(16:0/16:1(9Z)); CDP-DG(18:0/18:0); CL(16:0/16:1(9Z)/18:0/18:0); Coenzyme A; Cytidine monophosphate; Cytidine triphosphate; Dihydroxyacetone phosphate; Glycerol 3-phosphate; Hydrogen Ion; LPA(16:0/0:0); NAD; NADH; PA(16:0/16:1(9Z)); PG(16:0/16:1(9Z)); PGP(16:0/16:1(9Z)); Palmitoleyl-CoA; Palmityl-CoA; Phosphate; Pyrophosphate; Water

References
PMID 16678169, PMID 21173190, PMID 22409430, PMID 18238778, PMID 16460752, PMID 24549054, PMID 7772607, PMID 14702039, PMID 17974005